NAD/NADHphosphorylationanddephosphorylation in an organism or community that the file does not name
Subsystem of PlantCoreMetabolism v2.0.0 (sshameer/DielLeafModeling), a genome-scale metabolic model of an organism or community that the file does not name. It holds 4 reactions.

reaction | equation | compartment | EC | gene rule | PMID
NADH-DEHYDROG-A-RXN:NADH dehydrogenase (ubiquinone) | 5 H+ [mitochondrion] + UBIQUINONE [mitochondrion innermembrane interacting with cristal space] + NADH [mitochondrion] → NAD [mitochondrion] + 4 H+ [mitochondrial intermembrane space] + UBIQUINOL [mitochondrion innermembrane interacting with cristal space] | several | 1.6.5.3 | - | -
NADH-DEHYDROG-A-RXN:NADH dehydrogenase (ubiquinone) | UBIQUINONE [mitochondrion innermembrane interacting with inter membrane space] + NADH [mitochondrion] + 5 H+ [mitochondrion] → 4 H+ [cytoplasm] + NAD [mitochondrion] + UBIQUINOL [mitochondrion innermembrane interacting with inter membrane space] | several | 1.6.5.3 | - | -
RXN-7703:NIL | H2O + 0.3 H+ + NADP → 0.3 aPi + NAD + 0.7 Pi | cytoplasm | 3.1.3.- | - | -
NADH-KINASE-RXN:NIL | 0.35 aATP + NADH + 0.65 ATP → NADPH + 0.5 ADP + 0.85 H+ + 0.5 aADP | cytoplasm | 2.7.1.86 | - | -